One subsystem of KBase model GCF_000699505.1, a genome-scale metabolic model of Rhodoluna lacicola: 10 reactions and 7 genes.
The model file names no subsystems; reactions are grouped by the subsystem or pathway that their identifiers have in BiGG, VMH, KEGG or MetaCyc, so a group may be only a fragment of its pathway.

1. Succinate:CoA ligase (ADP-forming), EC 6.2.1.5
   ATP + CoA + Succinate <=> ADP + Phosphate + Succinyl-CoA  (cytosol)
   Genes: RHOLA_RS05885 and RHOLA_RS05880

2. (S)-malate hydro-lyase (fumarate-forming), EC 4.2.1.2
   L-Malate <=> H2O + Fumarate  (cytosol)
   Genes: RHOLA_RS04925

3. Isocitrate:NADP+ oxidoreductase (decarboxylating), EC 1.1.1.42
   NADP + Isocitrate <=> NADPH + H+ + Oxalosuccinate  (cytosol)
   Genes: RHOLA_RS05860

4. oxalosuccinate carboxy-lyase (2-oxoglutarate-forming), EC 1.1.1.42, 4.1.1.-
   H+ + Oxalosuccinate => CO2 + 2-Oxoglutarate  (cytosol)
   Genes: RHOLA_RS05860

5. 2-Oxoglutarate:Thiamin diphosphate 2-oxidoreductase(decarboxylating, EC 1.2.4.2
   2-Oxoglutarate + TPP + H+ => CO2 + 3-Carboxy-1-hydroxypropyl-ThPP  (cytosol)
   Genes: RHOLA_RS04740

6. 3-Carboxy-1-hydroxypropyl-ThPP:lipoamde, EC 1.2.4.2
   Lipoamide + 3-Carboxy-1-hydroxypropyl-ThPP <=> TPP + S-Succinyldihydrolipoamide  (cytosol)
   Genes: RHOLA_RS04740

7. isocitrate hydro-lyase (cis-aconitate-forming), EC 4.2.1.3
   Isocitrate <=> H2O + cis-Aconitate  (cytosol)
   Genes: RHOLA_RS03445

8. citrate hydro-lyase (cis-aconitate-forming), EC 4.2.1.3, 4.2.1.4
   Citrate <=> H2O + cis-Aconitate  (cytosol)
   Genes: RHOLA_RS03445

9. Pyruvate:carbon-dioxide ligase (ADP-forming), EC 6.4.1.1
   ATP + Pyruvate + H2CO3 => ADP + Phosphate + Oxaloacetate + H+  (cytosol)

10. acetyl-CoA:oxaloacetate C-acetyltransferase (thioester-hydrolysing), EC 2.3.3.1, 2.3.3.16, 2.3.3.3
   H2O + Acetyl-CoA + Oxaloacetate => CoA + H+ + Citrate  (cytosol)
   Genes: RHOLA_RS04545

Genes: RHOLA_RS05860, RHOLA_RS04740, RHOLA_RS05885, RHOLA_RS05880, RHOLA_RS04925, RHOLA_RS03445, RHOLA_RS04545

Subsystem: Citrate cycle (TCA cycle)